AGORA2 Salmonella enterica subsp enterica serovar Typhi str Ty2: Vitamin A metabolism
Organism: Salmonella enterica subsp enterica serovar Typhi str Ty2
4 reactions and 8 genes.

1. Retinol Dehydrogenase (All-Trans), EC 1.1.1.1, 1.1.1.105
   NAD+ + All-trans-Retinol ⇌ H+ + NADH + All-trans-Retinal  (cytosol)
   Genes: WP_000787713.1 or WP_000864933.1 or T_RS08455 or T_RS07550

2. Retinol Isomerase (11-Cis), EC 5.2.1.7
   All-trans-Retinol ⇌ 11-cis-retinol  (cytosol)
   Genes: WP_001216342.1

3. Long-Chain-Alcohol O-Fatty-Acyltransferase, EC 2.3.1.75, 2.3.1.76, 2.3.1.135
   Palmitoyl-CoA (n-C16:0CoA) + 11-cis-retinol ⇌ 11-Cis-Retinyl-Palmitate + CoA  (cytosol)
   Genes: WP_000086690.1 or T_RS02665 or WP_000582913.1

4. Acyl-CoA:retinol O-acyltransferase
   Acyl coenzyme A + All-trans-Retinol ⇌ Retinyl Ester + CoA + H+  (cytosol)
   Genes: WP_000582913.1 or T_RS02665 or WP_000086690.1